v4.1.2 (Halion1/dFBA-Y.lipo): Histidine metabolism
Organism: Yarrowia lipolytica
20 reactions and 11 genes.

1. aldehyde dehydrogenase (3-aminopropanal, NAD), EC 1.2.1.3
   H2O + NAD + 3-aminopropanal => beta-alanine + 2 H+ + NADH  (cytoplasm)
   Genes: YALI0C03025g or YALI0D07942g or YALI0E00264g or YALI0F04444g
   Evidence: PMID 12586697
   Note: Reaction included due to bidirectional BLAST with S. cerevisiae gene, added by getModelFromHomology

2. aldehyde dehydrogenase (acetaldehyde, NADP), EC 1.2.1.4
   acetaldehyde + H2O + NADP(+) => acetate + 2 H+ + NADPH  (cytoplasm)
   Genes: YALI0C03025g or YALI0D07942g or YALI0E00264g or YALI0F04444g
   Evidence: PMID 15256563
   Note: Reaction included due to orthology with S. cerevisiae gene, added by getModelFromHomology

3. aldehyde dehydrogenase (acetylaldehyde, NAD), EC 1.2.1.5
   acetaldehyde + H2O + NAD => acetate + 2 H+ + NADH  (mitochondrion)
   Genes: YALI0C03025g or YALI0D07942g or YALI0E00264g or YALI0F04444g
   Evidence: PMID 15256563
   Note: Reaction included due to orthology with S. cerevisiae gene, added by getModelFromHomology

4. aldehyde dehydrogenase (acetylaldehyde, NADP), EC 1.2.1.5
   acetaldehyde + H2O + NADP(+) => acetate + 2 H+ + NADPH  (mitochondrion)
   Genes: YALI0C03025g or YALI0D07942g or YALI0E00264g or YALI0F04444g
   Evidence: PMID 15256563
   Note: Reaction included due to orthology with S. cerevisiae gene, added by getModelFromHomology

5. aldehyde dehydrogenase (indole-3-acetaldehyde, NAD), EC 1.2.1.5
   H2O + indol-3-ylacetaldehyde + NAD => 2 H+ + indole-3-acetate + NADH  (mitochondrion)
   Genes: YALI0C03025g or YALI0D07942g or YALI0E00264g or YALI0F04444g
   Note: Reaction included due to orthology with S. cerevisiae gene, added by getModelFromHomology

6. aldehyde dehydrogenase (indole-3-acetaldehyde, NADP), EC 1.2.1.4
   H2O + indol-3-ylacetaldehyde + NADP(+) => 2 H+ + indole-3-acetate + NADPH  (cytoplasm)
   Genes: YALI0C03025g or YALI0D07942g or YALI0E00264g or YALI0F04444g
   Note: Reaction included due to orthology with S. cerevisiae gene, added by getModelFromHomology

7. aldehyde dehydrogenase (indole-3-acetaldehyde, NADP), EC 1.2.1.5
   H2O + indol-3-ylacetaldehyde + NADP(+) => 2 H+ + indole-3-acetate + NADPH  (mitochondrion)
   Genes: YALI0C03025g or YALI0D07942g or YALI0E00264g or YALI0F04444g
   Evidence: PMID 9675847
   Note: Reaction included due to orthology with S. cerevisiae gene, added by getModelFromHomology

8. aldehyde dehydrogenase (phenylacetaldehyde, NAD), EC 1.2.1.3
   H2O + NAD + phenylacetaldehyde => 2 H+ + NADH + phenylacetic acid  (cytoplasm)
   Genes: YALI0C03025g or YALI0D07942g or YALI0E00264g or YALI0F04444g
   Evidence: PMID 8801420
   Note: Reaction included due to bidirectional BLAST with S. cerevisiae gene, added by getModelFromHomology

9. Aminobutyraldehyde dehydrogenase, EC 1.2.1.5
   4-aminobutanal + H2O + NAD => gamma-aminobutyrate + 2 H+ + NADH  (mitochondrion)
   Genes: YALI0C03025g or YALI0D07942g or YALI0E00264g or YALI0F04444g

10. ATP phosphoribosyltransferase, EC 2.4.2.17
   ATP + PRPP => diphosphate + 5-phosphoribosyl-ATP  (cytoplasm)
   Genes: YALI0C05170g
   Note: Reaction included due to bidirectional BLAST with S. cerevisiae gene, added by getModelFromHomology

11. phosphoribosyl-ATP pyrophosphatase, EC 1.1.1.23, 3.5.4.19, 3.6.1.31
   H2O + 5-phosphoribosyl-ATP => diphosphate + H+ + 1-(5-phosphoribosyl)-5'-AMP  (cytoplasm)
   Genes: YALI0A15950g
   Note: Reaction included due to bidirectional BLAST with S. cerevisiae gene, added by getModelFromHomology

12. phosphoribosyl-AMP cyclohydrolase, EC 1.1.1.23, 3.5.4.19, 3.6.1.31
   H2O + 1-(5-phosphoribosyl)-5'-AMP => 1-(5-phospho-D-ribosyl)-5-[(5-phospho-D-ribosylamino)methylideneamino]imidazole-4-carboxamide  (cytoplasm)
   Genes: YALI0A15950g
   Evidence: PMID 7049842
   Note: Reaction included due to bidirectional BLAST with S. cerevisiae gene, added by getModelFromHomology

13. 1-(5-phosphoribosyl)-5-[(5-phosphoribosylamino)methylideneamino)imidazole-4-carboxamide isomerase, EC 5.3.1.16
   1-(5-phospho-D-ribosyl)-5-[(5-phospho-D-ribosylamino)methylideneamino]imidazole-4-carboxamide => 5-[(5-phospho-1-deoxy-D-ribulos-1-ylamino)methylideneamino]-1-(5-phospho-D-ribosyl)imidazole-4-carboxamide  (cytoplasm)
   Genes: YALI0F05192g
   Note: Reaction included due to orthology and bidirectional BLAST with S. cerevisiae gene, added by getModelFromHomology

14. Imidazole-glycerol-3-phosphate synthase, EC 2.4.2.-, 4.1.3.-
   5-[(5-phospho-1-deoxy-D-ribulos-1-ylamino)methylideneamino]-1-(5-phospho-D-ribosyl)imidazole-4-carboxamide + L-glutamine => AICAR + D-erythro-1-(imidazol-4-yl)glycerol 3-phosphate + H+ + L-glutamate  (cytoplasm)
   Genes: YALI0C07128g
   Note: Reaction included due to orthology and bidirectional BLAST with S. cerevisiae gene, added by getModelFromHomology

15. imidazoleglycerol-phosphate dehydratase, EC 4.2.1.19
   D-erythro-1-(imidazol-4-yl)glycerol 3-phosphate => 3-(imidazol-4-yl)-2-oxopropyl dihydrogen phosphate + H2O  (cytoplasm)
   Genes: YALI0E33957g
   Note: Reaction included due to orthology and bidirectional BLAST with S. cerevisiae gene, added by getModelFromHomology

16. histidinol-phosphate transaminase, EC 2.6.1.9
   3-(imidazol-4-yl)-2-oxopropyl dihydrogen phosphate + L-glutamate => 2-oxoglutarate + L-histidinol phosphate  (cytoplasm)
   Genes: YALI0E01254g
   Note: Reaction included due to orthology and bidirectional BLAST with S. cerevisiae gene, added by getModelFromHomology

17. histidinol-phosphatase, EC 3.1.3.15
   H2O + L-histidinol phosphate => phosphate + L-histidinol  (cytoplasm)
   Genes: YALI0E05049g
   Note: Identified by MENECO to produce biomass components

18. histidinol dehydrogenase, EC 1.1.1.23, 3.5.4.19, 3.6.1.31
   H2O + 2 NAD + L-histidinol => 3 H+ + L-histidine + 2 NADH  (cytoplasm)
   Genes: YALI0A15950g
   Note: Reaction included due to bidirectional BLAST with S. cerevisiae gene, added by getModelFromHomology

19. acetaldehyde dehydrogenase, EC 1.2.1.3
   acetaldehyde + H2O + NAD => acetate + H+ + NADH  (cytoplasm)
   Genes: YALI0C03025g or YALI0D07942g or YALI0E00264g or YALI0F04444g
   Note: Reaction included due to bidirectional BLAST with S. cerevisiae gene, added by getModelFromHomology

20. raffinose invertase, EC 5.3.1.16
   raffinose => D-fructose + melibiose  (extracellular)
   Genes: YALI0F05192g
   Evidence: PMID 4967422
   Note: Reaction included due to orthology and bidirectional BLAST with S. cerevisiae gene, added by getModelFromHomology